Degradation of aromatic compounds - Anser brachyrhynchus (Pink-footed goose)
KEGG pathway abrc01220
Organism: Anser brachyrhynchus (Pink-footed goose)
Projected from a reference pathway through KEGG orthologs, so not all of it need apply to this organism.
Only part of this genome's gene assignments is listed here.
Class: Pathway map

Microorganisms are known to be capable of degrading diverse chemical substances including man-made chemicals in the environment that are mostly aromatic compounds. This diagram illustrates combination patterns of reaction modules for biodegradation of aromatic compounds, consisting of three main types of ring dihydroxylation modules, followed by meta- or ortho-cleavage modules, together with an optional preprocessing module for converting methyl group to carboxyl group on the aromatic ring.

Reactions:
- epsilon-Caprolactone => 6-Hydroxyhexanoic acid. epsilon-Caprolactone + H2O <=> 6-Hydroxyhexanoic acid (R03751, EC 3.1.1.17). Catalysed by gluconolactonase: LOC308192043 (308192043), LOC308192081 (308192081).
- 6-Hydroxyhexanoic acid => Adipate semialdehyde. 6-Hydroxyhexanoic acid + NADP+ <=> Adipate semialdehyde + NADPH + H+ (R05231, EC 1.1.1.2). Catalysed by alcohol dehydrogenase (NADP+): AKR1A1 (308198955).
